Cyanothece_SEED_model (itsamit/Synechococcus-PCC11901): Methane metabolism
Organism: an organism or community that the file does not name
4 reactions and 5 genes.
The model file names no subsystems; reactions are grouped by the subsystem or pathway that their identifiers have in BiGG, VMH, KEGG or MetaCyc, so a group may be only a fragment of its pathway.

- NAD + S-(Hydroxymethyl)glutathione <=> NADH + H+ + S-Formylglutathione in the cytosol_0. S-(hydroxymethyl)glutathione dehydrogenase (EC 1.-.-.-, 1.1.1.284), encoded by fig_FEK30_RS08425.
- ATP + D-fructose-6-phosphate <=> ADP + H+ + D-fructose-1,6-bisphosphate in the cytosol_0. ATP:D-fructose-6-phosphate 1-phosphotransferase (EC 2.7.1.11), encoded by fig_FEK30_RS04850.
- H2O + D-fructose-1,6-bisphosphate => Phosphate + D-fructose-6-phosphate in the cytosol_0. D-Fructose-1,6-bisphosphate 1-phosphohydrolase (EC 3.1.3.11), encoded by fig_FEK30_RS05700 or fig_FEK30_RS10690.
- D-fructose-1,6-bisphosphate <=> Glycerone-phosphate + Glyceraldehyde3-phosphate in the cytosol_0. D fructose 1 6 bisphosphate D glyceraldehyde 3 phosphate lyase glycerone phosphate forming (EC 4.1.2.13), encoded by fig_FEK30_RS04065.